One subsystem of Hyphomicrobium-nitrativorans (paromita98/RECONSTRUCTION-OF-GENOME-SCALE-METABOLIC-MODEL), a genome-scale metabolic model of Hyphomicrobium nitrativorans: 33 reactions and 1 gene.

- ATP + CoA + Butyrate → H+ + AMP + PPi + Butyryl-CoA in the cytosol. Butanoate:CoA ligase (AMP-forming) (EC 6.2.1.3), encoded by NC_022997_1_2398659_2400329.
- ATP + CoA + Palmitate → H+ + AMP + PPi + Palmitoyl-CoA in the cytosol. Palmitate:CoA ligase (AMP-forming) (EC 6.2.1.3), encoded by NC_022997_1_2398659_2400329.
- ATP + CoA + fa1 → AMP + PPi + fa1coa in the cytosol. FACOAL140(ISO) (EC 6.2.1.3), encoded by NC_022997_1_2398659_2400329.
- ATP + CoA + fa4 → AMP + PPi + fa4coa in the cytosol. FACOAL150(anteiso) (EC 6.2.1.3), encoded by NC_022997_1_2398659_2400329.
- ATP + CoA + fa3 → AMP + PPi + fa3coa in the cytosol. FACOAL150(ISO) (EC 6.2.1.3), encoded by NC_022997_1_2398659_2400329.
- ATP + CoA + fa6 → AMP + PPi + fa6coa in the cytosol. FACOAL160(ISO) (EC 6.2.1.3), encoded by NC_022997_1_2398659_2400329.
- ATP + CoA + fa12 → AMP + PPi + fa12coa in the cytosol. FACOAL170(anteiso) (EC 6.2.1.3), encoded by NC_022997_1_2398659_2400329.
- ATP + CoA + fa11 → AMP + PPi + fa11coa in the cytosol. FACOAL170(ISO) (EC 6.2.1.3), encoded by NC_022997_1_2398659_2400329.
- ATP + CoA + Myristic acid → H+ + AMP + PPi + Myristoyl-CoA in the cytosol. acyl-coenzyme A ligase (EC 6.2.1.3), encoded by NC_022997_1_2398659_2400329.
- ATP [cytosol] + CoA [cytosol] + H+ [extracellular space] + Decanoate [extracellular space] → 2 H+ [cytosol] + AMP [cytosol] + PPi [cytosol] + Decanoyl-CoA [cytosol]. fatty-acid-CoA ligase (decanoate transport via vectoral Co-A coupling) (EC 6.2.1.3), encoded by NC_022997_1_2398659_2400329.
- ATP [cytosol] + CoA [cytosol] + H+ [extracellular space] + ddca [extracellular space] → 2 H+ [cytosol] + AMP [cytosol] + PPi [cytosol] + Lauroyl-CoA [cytosol]. fatty-acid-CoA ligase (dodecanoate transport via vectoral Co-A coupling) (EC 6.2.1.3), encoded by NC_022997_1_2398659_2400329.
- ATP [cytosol] + CoA [cytosol] + H+ [extracellular space] + Myristic acid [extracellular space] → 2 H+ [cytosol] + AMP [cytosol] + PPi [cytosol] + Myristoyl-CoA [cytosol]. fatty-acid-CoA ligase (tetradecanoate transport via vectoral Co-A coupling) (EC 6.2.1.3), encoded by NC_022997_1_2398659_2400329.
- ATP [cytosol] + CoA [cytosol] + H+ [extracellular space] + tetradecenoate [extracellular space] → H+ [cytosol] + AMP [cytosol] + PPi [cytosol] + Tetradecenoyl-CoA [cytosol]. fatty-acid-CoA ligase (tetradecenoate transport via vectoral Co-A coupling) (EC 6.2.1.3), encoded by NC_022997_1_2398659_2400329.
- ATP [cytosol] + CoA [cytosol] + H+ [extracellular space] + Palmitate [extracellular space] → 2 H+ [cytosol] + AMP [cytosol] + PPi [cytosol] + Palmitoyl-CoA [cytosol]. fatty-acid-CoA ligase (hexadecanoate transport via vectoral Co-A coupling) (EC 6.2.1.3), encoded by NC_022997_1_2398659_2400329.
- ATP [cytosol] + CoA [cytosol] + H+ [extracellular space] + hexadecenoate [extracellular space] → H+ [cytosol] + AMP [cytosol] + PPi [cytosol] + Hexadecenoyl-CoA [cytosol]. fatty-acid-CoA ligase (hexadecenoate transport via vectoral Co-A coupling) (EC 6.2.1.3), encoded by NC_022997_1_2398659_2400329.
- ATP [cytosol] + CoA [cytosol] + H+ [extracellular space] + ocdca [extracellular space] → 2 H+ [cytosol] + AMP [cytosol] + PPi [cytosol] + strcoa [cytosol]. fatty-acid-CoA ligase (octadecanoate transport via vectoral Co-A coupling) (EC 6.2.1.3), encoded by NC_022997_1_2398659_2400329.
- ATP [cytosol] + CoA [cytosol] + H+ [extracellular space] + octadecenoate [extracellular space] → H+ [cytosol] + AMP [cytosol] + PPi [cytosol] + Octadecenoyl-CoA [cytosol]. fatty-acid-CoA ligase (octadecenoate transport via vectoral Co-A coupling) (EC 6.2.1.3), encoded by NC_022997_1_2398659_2400329.
- ATP [cytosol] + CoA [cytosol] + H+ [extracellular space] + Hexanoate [extracellular space] → 2 H+ [cytosol] + AMP [cytosol] + PPi [cytosol] + Hexanoyl-CoA [cytosol]. fatty-acid-CoA ligase (hexanoate transport via vectoral Co-A coupling) (EC 6.2.1.3), encoded by NC_022997_1_2398659_2400329.
- ATP [cytosol] + CoA [cytosol] + H+ [extracellular space] + octanoate [extracellular space] → 2 H+ [cytosol] + AMP [cytosol] + PPi [cytosol] + Octanoyl-CoA [cytosol]. fatty-acid-CoA ligase (octanoate transport via vectoral Co-A coupling) (EC 6.2.1.3), encoded by NC_022997_1_2398659_2400329.
- ATP + CoA + octanoate → H+ + AMP + PPi + Octanoyl-CoA in the cytosol. octanoyl-CoA ligase (EC 6.2.1.3), encoded by NC_022997_1_2398659_2400329.
- ATP + CoA + octadecynoate → AMP + PPi + Octadecynoyl-CoA in the cytosol. fatty-acid--CoA ligase (octadecynoate) (EC 6.2.1.3), encoded by NC_022997_1_2398659_2400329.
- ATP + CoA + ocdca → H+ + AMP + PPi + strcoa in the cytosol. acyl-coenzyme A ligase (EC 6.2.1.3), encoded by NC_022997_1_2398659_2400329.
- ATP + CoA + ddca → H+ + AMP + PPi + Lauroyl-CoA in the cytosol. acyl-coenzyme A ligase (EC 6.2.1.3), encoded by NC_022997_1_2398659_2400329.
- ATP + CoA + Decanoate → H+ + AMP + PPi + Decanoyl-CoA in the cytosol. fatty-acid--CoA ligase (decanoate), peroxisomal (EC 6.2.1.3), encoded by NC_022997_1_2398659_2400329.
- ATP + CoA + Fatty acid (Iso-C16:1) ⇌ H+ + AMP + PPi + Iso-C16:1 CoA in the cytosol. fatty-acid--CoA ligase (Iso-C16:1) (EC 6.2.1.3), encoded by NC_022997_1_2398659_2400329.
- ATP + CoA + Fatty acid (Anteiso-C17:1) ⇌ H+ + AMP + PPi + Anteiso-C17:1 CoA in the cytosol. fatty-acid--CoA ligase (anteiso-C17:1) (EC 6.2.1.3), encoded by NC_022997_1_2398659_2400329.
- ATP + CoA + Fatty acid (Iso-C17:1) ⇌ H+ + AMP + PPi + Iso-C17:1 CoA in the cytosol. fatty-acid--CoA ligase (Iso-C17:1) (EC 6.2.1.3), encoded by NC_022997_1_2398659_2400329.
- ATP + CoA + fa1 → AMP + PPi + Iso-C14:0 CoA in the cytosol. fatty-acid--CoA ligase (Iso-C14:0) (EC 6.2.1.3), encoded by NC_022997_1_2398659_2400329.
- ATP + CoA + fa4 → AMP + PPi + Anteiso-C15:0 CoA in the cytosol. fatty-acid--CoA ligase (anteiso-C15:0) (EC 6.2.1.3), encoded by NC_022997_1_2398659_2400329.
- ATP + CoA + fa3 → AMP + PPi + Iso-C15:0 CoA in the cytosol. fatty-acid--CoA ligase (Iso-C15:0) (EC 6.2.1.3), encoded by NC_022997_1_2398659_2400329.
- ATP + CoA + fa6 → AMP + PPi + Iso-C16:0 CoA in the cytosol. fatty-acid--CoA ligase (Iso-C16:0) (EC 6.2.1.3), encoded by NC_022997_1_2398659_2400329.
- ATP + CoA + fa11 → AMP + PPi + Iso-C17:0 CoA in the cytosol. fatty-acid--CoA ligase (Iso-C17:0) (EC 6.2.1.3), encoded by NC_022997_1_2398659_2400329.
- ATP + CoA + Oleate → H+ + AMP + PPi + cis-octadec-9-enoyl-coa in the cytosol. acyl coa transferase (c18:1(c9)) (EC 6.2.1.3), encoded by NC_022997_1_2398659_2400329.

Subsystem: linoleate biosynthesis II (animals)